Path2Models BMID000000142813: Arginine and proline metabolism
Organism: Borrelia burgdorferi (strain JD1)
3 reactions and 2 genes.
The model assigns no subsystems; reactions are grouped by the KEGG pathway of their KEGG reaction, so a group may be only a fragment of its pathway. Arrows are two-way because the pipeline did not curate directions.

- H(+) + L-citrulline zwitterion + phosphate <=> L-ornithinium(1+) + carbamoyl phosphate(2-) in the intracellular. Carbamoyl-phosphate:L-ornithine carbamoyltransferase (EC 2.1.3.3), encoded by BbuJD1_0842.
- H2O + L-argininium(1+) <=> NH4(+) + L-citrulline zwitterion in the intracellular. L-Arginine iminohydrolase (EC 3.5.3.15, 3.5.3.6), encoded by BbuJD1_0841.
- 4 H2O + 2 L-citrulline zwitterion + 2 nitric oxide + 3 NADP(+) <=> H(+) + 4 dioxygen + 3 NADPH + 2 L-argininium(1+) in the intracellular. L-Arginine,NADPH:oxygen oxidoreductase (nitric-oxide-forming) (EC 1.14.13.165, 1.14.13.39), encoded by BbuJD1_0841.

Genes: BbuJD1_0842, BbuJD1_0841